One subsystem of SRR9275559.asm1 (Gibbons-Lab/2021_microbiome_course_data), a genome-scale metabolic model of an organism or community that the file does not name: 3 reactions and 3 genes.
The model file names no subsystems; reactions are grouped by the subsystem or pathway that their identifiers have in BiGG, VMH, KEGG or MetaCyc, so a group may be only a fragment of its pathway.

- 3-Hydroxypropanal + H+ + NADH <-> 1,3-Propanediol + NAD+ in the cytosol. 1,3-propanediol dehydrogenase (EC 1.1.1.202), encoded by k141_11_15.
- 2 H+ [periplasm] + Menaquinone 8 [cytosol] + Succinate [cytosol] -> Fumarate [cytosol] + 2 H+ [cytosol] + Menaquinol 8 [cytosol]. Fumarate reductase / succinate dehydrogenase (irreversible) (periplasmic, membrane potential dissipating), encoded by k141_56_50.
- ATP + Phosphate + Pyruvate -> AMP + H+ + Phosphoenolpyruvate + Diphosphate in the cytosol. Pyruvate,phosphate dikinase. (EC 2.7.9.1), encoded by k141_47_74.

Subsystem: Central Metabolism